One subsystem of AGORA2 Escherichia coli 2770900, a genome-scale metabolic model of Escherichia coli 2770900, version 2.01: 18 reactions and 33 genes.

- ADP + beta-L-Aldose 1-phosphate ⇌ ADP-aldose + phosphate in the cytosol. ADP:alpha-D-aldose-1-phosphate adenylyltransferase, encoded by WP_001090345.1.
- Amide + H2O ⇌ R total + Ammonium in the cytosol. Amide hydrolase, encoded by EC2770900_RS21775 or WP_001298964.1.
- 2,3-bisphosphonato-D-glycerate(5-) + ATP + H+ ⇌ ADP + Cyclic 2,3-bisphospho-D-glycerate + phosphate in the cytosol. cyclic 2,3-diphosphoglycerate synthase, encoded by EC2770900_RS15040 or WP_001219251.1.
- L-arginine + Glyceraldehyde 3-phosphate ⇌ H+ + L-N2-(2-Carboxyethyl)arginine + phosphate in the cytosol. D-Glyceraldehyde 3-phosphate phosphatase, encoded by EC2770900_RS17910 or WP_000357259.1.
- CO2 + H2O ⇌ H+ + Bicarbonate in the cytosol. Carboxylic Acid Dissociation (EC 4.2.1.1), encoded by WP_000651599.1 or WP_000658652.1 or EC2770900_RS00610 or EC2770900_RS02020.
- Peptidylproline-(Omega=0) ⇌ Peptidylproline-(Omega=180) in the cytosol. Peptidylproline Cis-Trans-Isomerase (EC 5.2.1.8), encoded by WP_000861334.1 or WP_001725783.1.
- Histone-N6-Acetyl-L-Lysine + CoA ⇌ Histone-L-Lysine + Acetyl-CoA in the cytosol. Histone Acetyltransferase (EC 2.3.1.48), encoded by WP_001726453.1.
- tRNA-Containing-N7-Methylguanine + S-Adenosyl-L-homocysteine + H+ ⇌ tRNA-Guanine + S-Adenosyl-L-methionine in the cytosol. S-Adenosyl-L-Methionine:tRNA Guanine N7-Methyltransferase; (EC 2.1.1.33), encoded by WP_001399625.1.
- Peptide-2-[3-Carboxy-3-(Methylammonio)Propyl]-L-Histidine + S-Adenosyl-L-homocysteine + H+ ⇌ Peptide-2-(3-Carboxy-3-Aminopropyl)-L-Histidine + S-Adenosyl-L-methionine in the cytosol. S-Adenosyl-L-Methionine:2- (3-Carboxy-3-Aminopropyl)-L-Histidine Methyltransferase (EC 2.1.1.98), encoded by WP_000068701.1.
- N-Substituted-Aminoacyl-tRNA + H2O → N-Substituted-Amino-Acid + tRNA in the cytosol. Aminoacyl-tRNA Aminoacylhydrolase (EC 3.1.1.29), encoded by EC2770900_RS20905.
- 2-Hydroxymethylnaphthalene + NAD+ ⇌ 2-Naphthaldehyde + H+ + NADH in the cytosol. alcohol:NAD+ oxidoreductase, encoded by EC2770900_RS08045 or EC2770900_RS06815 or WP_000737335.1 or WP_001355796.1 or EC2770900_RS23500 or EC2770900_RS01950 or EC2770900_RS19585 or WP_001443420.1.
- 1-Hydroxymethylnaphthalene + NAD+ ⇌ 1-Naphthaldehyde + H+ + NADH in the cytosol. alcohol:NAD+ oxidoreductase, encoded by EC2770900_RS01950 or EC2770900_RS23500 or WP_001443420.1 or EC2770900_RS19585 or EC2770900_RS08045 or EC2770900_RS06815 or WP_000737335.1 or WP_001355796.1.
- H2O + Phosphate monoester ⇌ H+ + alcohol + phosphate in the cytosol. Orthophosphoric-monoester phosphohydrolase (alkaline optimum), encoded by WP_000985541.1.
- NAD+ + Peptide diphthamide ⇌ H+ + Nicotinamide + Peptide N-(ADP-D-ribosyl)diphthamide in the cytosol. NAD+:peptide-diphthamide N-(ADP-D-ribosyl)transferase, encoded by EC2770900_RS24310 or WP_001484146.1.
- Primary alcohol + NAD+ ⇌ Aldehyde + H+ + NADH in the cytosol. primary_alcohol:NAD+ oxidoreductase, encoded by WP_000737335.1 or WP_001355796.1 or EC2770900_RS06815 or EC2770900_RS08045 or WP_001443420.1 or EC2770900_RS19585 or EC2770900_RS01950 or EC2770900_RS23500.
- [Acetyl-CoA carboxylase] phosphate + H2O ⇌ [Acetyl-CoA carboxylase] + H+ + phosphate in the cytosol. [Acetyl-CoA carboxylase] phosphate phosphohydrolase, encoded by WP_000057871.1 or WP_001726190.1.
- Hydrogen peroxide + methanol → formaldehyde + 2 H2O in the cytosol. Peroxidase (Multiple Substrates) (EC 1.11.1.21, 1.11.1.6, 1.11.1.7), encoded by (EC2770900_RS09625 or EC2770900_RS21700) or (WP_001199164.1 or EC2770900_RS21700).
- Secondary alcohol + NAD+ ⇌ H+ + Ketone + NADH in the cytosol. Secondary_alcohol:NAD+ oxidoreductase, encoded by EC2770900_RS08045 or WP_000737335.1 or WP_001355796.1 or EC2770900_RS06815 or EC2770900_RS01950 or EC2770900_RS23500 or WP_001443420.1 or EC2770900_RS19585.

Genes: WP_001090345.1, EC2770900_RS21775, WP_001298964.1, EC2770900_RS15040, WP_001219251.1, EC2770900_RS17910, WP_000357259.1, WP_000651599.1, WP_000658652.1, EC2770900_RS00610, EC2770900_RS02020, WP_000861334.1, WP_001725783.1, WP_001726453.1, WP_001399625.1, EC2770900_RS20905, WP_000068701.1, EC2770900_RS08045, EC2770900_RS06815, WP_000737335.1, WP_001355796.1, EC2770900_RS23500, EC2770900_RS01950, EC2770900_RS19585, WP_001443420.1, WP_000985541.1, EC2770900_RS24310, WP_001484146.1, WP_000057871.1, WP_001726190.1, EC2770900_RS09625, EC2770900_RS21700, WP_001199164.1

Subsystem: Miscellaneous